Porphyrin and chlorophyll metabolism in an organism or community that the file does not name
Subsystem of Umetamodel (rlr2931/effective-tribble), a genome-scale metabolic model of an organism or community that the file does not name. It holds 18 reactions.
The model file names no subsystems; reactions are grouped by the subsystem or pathway that their identifiers have in BiGG, VMH, KEGG or MetaCyc, so a group may be only a fragment of its pathway.

reaction | equation | compartment | EC | gene rule | PMID
5 aminolevulinate hydro lyase adding 5 aminolevulinate and cyclizing porphobilinogen forming | 2 5-Aminolevulinate → H+ + 2 H2O + Porphobilinogen | cytosol | 4.2.1.24 | - | -
adenosylcobyric acid synthase (glutamine-hydrolysing) | 4 H2O + 4 L-Glutamine + 4 ATP + Adenosyl cobyrinate diamide ⇌ 4 H+ + Adenosylcobyric acid + 4 Phosphate + 4 L-Glutamate + 4 ADP | cytosol | 6.3.5.10 | - | -
cobyrinate L glutamine amido ligase ADP forming | 2 H2O + 2 ATP + 2 L-Glutamine + Cobyrinate ⇌ Cob(II)yrinate diamide + 2 H+ + 2 Phosphate + 2 L-Glutamate + 2 ADP | cytosol | 6.3.5.11 | - | -
Nicotinate nucleotide dimethylbenzimidazole phospho D ribosyltransferase | Dimethylbenzimidazole + Nicotinate ribonucleotide ⇌ H+ + alpha-Ribazole 5'-phosphate + Niacin | cytosol | 2.4.2.21 | - | -
alpha-ribazole 5-phosphate phosphatase | alpha-Ribazole 5'-phosphate + H2O → Phosphate + alpha-Ribazole | cytosol | 3.1.3.73 | - | -
Adenosylcobalamin 5'-phosphate synthase | Adenosylcobinamide-GDP + alpha-Ribazole → H+ + Calomide + GMP | cytosol | 2.7.8.26 | - | -
L glutamate semialdehyde NADP plus oxidoreductaseL glutamyl tRNAGlu forming | H+ + L-Glutamyl-tRNA-Glu + NADPH ⇌ L-Glutamate1-semialdehyde + tRNA-Glu + NADP | cytosol | 1.2.1.70 | - | -
ATP:cobinamide Cobeta-adenosyltransferase | H+ + Cobinamide + ATP → Adenosyl cobinamide + Triphosphate | cytosol | 2.5.1.17 | - | -
Adenosyl cobinamide kinase | Adenosyl cobinamide + ATP → H+ + ADP + Adenosyl cobinamide phosphate | cytosol | 2.7.1.156 | - | -
Adenosyl cobinamide phosphate guanyltransferase | GTP + Adenosyl cobinamide phosphate → H+ + Adenosylcobinamide-GDP + PPi | cytosol | 2.7.7.62 | - | -
protoheme ferro lyase protoporphyrin forming | 2 H+ + Heme → Fe2+ + Protoporphyrin | cytosol | 4.99.1.1 | - | -
Protoporphyrinogen-IX:oxygen oxidoreductase | 2 Protoporphyrin + 6 H2O → 2 ProtoporphyrinogenIX + 3 O2 | cytosol | 1.3.3.4 | - | -
Coproporphyrinogen:oxygen oxidoreductase(decarboxylating) | 2 H2O + 2 CO2 + ProtoporphyrinogenIX → 2 H+ + CoproporphyrinogenIII + O2 | cytosol | 1.3.3.3 | - | -
Uroporphyrinogen-III carboxy-lyase | 4 CO2 + CoproporphyrinogenIII → 4 H+ + UroporphyrinogenIII | cytosol | 4.1.1.37 | - | -
S-Adenosyl-L-methionine:uroporphyrin-III C-methyltransferase | 2 S-Adenosyl-L-methionine + UroporphyrinogenIII → H+ + 2 S-Adenosyl-homocysteine + Precorrin 2 | cytosol | 2.1.1.107 | - | -
S-Adenosyl-L-methionine:uroporphyrin-III C-methyltransferase | NAD + Precorrin 2 → 2 H+ + NADH + Sirohydrochlorin | cytosol | 1.3.1.76 | - | -
sirohydrochlorin cobalt-lyase | Co2+ + Sirohydrochlorin ⇌ 2 H+ + Cobalt-precorrin 2 | cytosol | 4.99.1.3 | - | -
S-Adenosyl-L-methionine:uroporphyrin-III C-methyltransferase | Sirohydrochlorin + Fe2+ → Siroheme + 2 H+ | cytosol | 4.99.1.4 | - | -